Pathway: Ribosome - Actinoalloteichus sp. AHMU CJ021
KEGG pathway acta03010
Organism: Actinoalloteichus sp. AHMU CJ021 (Prokaryotes > Bacteria > Actinomycetota > Actinoalloteichus)
Genes are placed on KEGG's reference pathway by orthology. The organism may not use every step.
Only part of this genome's gene assignments is listed here.
Class: Genetic Information Processing > Translation

Genes
- C1701_04020: 16S ribosomal RNA [K01977]
- C1701_04015: 23S ribosomal RNA [K01980]
- rrf (C1701_04010): 5S ribosomal RNA [K01985]
- C1701_13185: 50S ribosomal protein L1 [K02863]
- C1701_13200: 50S ribosomal protein L10 [K02864]
- C1701_17910: 50S ribosomal protein L11 [K02867]
- C1701_13530: 50S ribosomal protein L13 [K02871]
- C1701_13305: 50S ribosomal protein L14 [K02874]
- C1701_13350: 50S ribosomal protein L15 [K02876]
- C1701_13290: 50S ribosomal protein L16 [K02878]
- C1701_13410: 50S ribosomal protein L17 [K02879]
- C1701_13335: 50S ribosomal protein L18 [K02881]
- C1701_19390: 50S ribosomal protein L19 [K02884]
- C1701_13270: 50S ribosomal protein L2 [K02886]
- C1701_04125: 50S ribosomal protein L20 [K02887]
- rplU (C1701_18630): 50S ribosomal protein L21 [K02888]
- C1701_13280: 50S ribosomal protein L22 [K02890]
- C1701_13265: 50S ribosomal protein L23 [K02892]
- C1701_13310: 50S ribosomal protein L24 [K02895]
- C1701_08145: 50S ribosomal protein L25 [K02897]
- C1701_18635: 50S ribosomal protein L27 [K02899]
- rpmB (C1701_06280): 50S ribosomal protein L28 [K02902]
- C1701_20670: 50S ribosomal protein L28 [K02902]
- C1701_13295: 50S ribosomal protein L29 [K02904]
- C1701_13255: 50S ribosomal protein L3 [K02906]
- C1701_13345: 50S ribosomal protein L30 [K02907]
- C1701_17605: 50S ribosomal protein L31 [K02909]
- C1701_20680: type B 50S ribosomal protein L31 [K02909]
- C1701_06235: 50S ribosomal protein L32 [K02911]
- rpmF (C1701_20685): 50S ribosomal protein L32 [K02911]
- rpmG (C1701_13150): 50S ribosomal protein L33 [K02913]
- rpmG (C1701_20665): 50S ribosomal protein L33 [K02913]
- C1701_10955: 50S ribosomal protein L34 [K02914]
- C1701_04130: 50S ribosomal protein L35 [K02916]
- C1701_00845: 50S ribosomal protein L36 [K02919]
- C1701_13385: 50S ribosomal protein L36 [K02919]
- C1701_13260: 50S ribosomal protein L4 [K02926]
- C1701_13315: 50S ribosomal protein L5 [K02931]
- C1701_13330: 50S ribosomal protein L6 [K02933]
- C1701_13205: 50S ribosomal protein L7/L12 [K02935]
- C1701_11180: 50S ribosomal protein L9 [K02939]
- C1701_03760: 30S ribosomal protein S1 [K02945]
- C1701_13250: 30S ribosomal protein S10 [K02946]
- C1701_13395: 30S ribosomal protein S11 [K02948]
- C1701_13230: 30S ribosomal protein S12 [K02950]
- C1701_13390: 30S ribosomal protein S13 [K02952]
- C1701_13320: type Z 30S ribosomal protein S14 [K02954]
- C1701_20660: 30S ribosomal protein S14 [K02954]
- C1701_19815: 30S ribosomal protein S15 [K02956]
- C1701_19370: 30S ribosomal protein S16 [K02959]
- C1701_13300: 30S ribosomal protein S17 [K02961]
- rpsR (C1701_11185): 30S ribosomal protein S18 [K02963]
- rpsR (C1701_20655): 30S ribosomal protein S18 [K02963]
- C1701_13275: 30S ribosomal protein S19 [K02965]
- rpsB (C1701_19425): 30S ribosomal protein S2 [K02967]
- C1701_18715: 30S ribosomal protein S20 [K02968]
- C1701_13285: 30S ribosomal protein S3 [K02982]
- C1701_13400: 30S ribosomal protein S4 [K02986]
- C1701_13340: 30S ribosomal protein S5 [K02988]
- C1701_11195: 30S ribosomal protein S6 [K02990]
- C1701_13235: 30S ribosomal protein S7 [K02992]
- C1701_13325: 30S ribosomal protein S8 [K02994]
- C1701_13535: 30S ribosomal protein S9 [K02996]
